KBase model GCF_001584185.1: Inositol phosphate metabolism
Organism: Collimonas pratensis
5 reactions and 4 genes.
The model file names no subsystems; reactions are grouped by the subsystem or pathway that their identifiers have in BiGG, VMH, KEGG or MetaCyc, so a group may be only a fragment of its pathway.

1. 1D-myo-Inositol 1-phosphate phosphohydrolase, EC 3.1.3.25
   H2O + Inositol 1-phosphate -> Phosphate + L-Inositol  (cytosol)
   Genes: CPter91_RS14915

2. 1D-myo-Inositol 4-phosphate phosphohydrolase, EC 3.1.3.25
   H2O + Inositol 4-phosphate -> Phosphate + L-Inositol  (cytosol)
   Genes: CPter91_RS14915

3. 2,4,6/3,5-Pentahydroxycyclohexanone hydro-lyase, EC 4.2.1.44
   2-Inosose -> H2O + DKDI  (cytosol)
   Genes: CPter91_RS11600

4. 3D-(3,5/4)-Trihydroxycyclohexane-1,2-dione acylhydrolase (decyclizing), EC 3.7.1.-, 3.7.1.22
   H2O + DKDI -> H+ + 5-Deoxy glucuronic acid  (cytosol)
   Genes: CPter91_RS11595

5. 5-Deoxy-glucuranate isomerase, EC 5.3.1.-
   5-Deoxy glucuronic acid <-> DKH  (cytosol)
   Genes: CPter91_RS11605

Genes: CPter91_RS14915, CPter91_RS11605, CPter91_RS11600, CPter91_RS11595